# Cardiolipin Biosynthesis CL(14:0/14:1(9Z)/18:1(11Z)/26:1(9Z)) (SMP0007767, PW008625)

Organism: Saccharomyces cerevisiae
Category: Metabolite Pathway / Metabolic

## Summary
The biosynthesis of cardiolipin (CL) begins in the endoplasmic reticulum. Glycerone phosphate interacts with an NADPH resulting in the release of NADP and glycerol 3-phosphate. Glycerol 3-phosphate reacts with glycerol-3-phosphate O-acyltransferase resulting in the release of 1-acyl-sn-glycerol 3-phosphate (lysophosphatidic acid or LysoPA). The resulting compound reacts with an acyl-CoA via lysophosphatidate acyltransferase, resulting in the release of a phosphatidic acid (PA or 1,2-diacyl-sn-glycerol 3-phosphate). Phosphatidic acid is transported to the mitochondrial outer membrane. Once in, it gets transported into the mitochondrial inner membrane. The phosphatidic acid reacts with cytidine triphosphate through a phosphatidate cytidyltransferase resulting in the release of a CDP-diacylglycerol (CDP-DG). The resulting compound reacts with a glycerol 3-phosphate through a CDP-diacylglycerol-glycerol-3-phosphate 3-phosphatidyltransferase resulting in the release of cytidine monophosphate and phosphatidylglycerophosphate (PGP). PGP reacts with phosphatidylglycerophosphatase GEP4 resulting in the release of phosphatidylglycerol (PG). PG reacts with a CDP-DG through a cardiolipin synthase resulting in the release of CL and cytidine monophosphate. Cardiolipin remodelling begins with the removal of an acyl chain to form 1-monolysocardiolipin (1-MLCL) via the lipase Cld1p. This is followed by the enzyme Taz1p transferring an acyl chain from a phospholipid (e.g. phosphatidylcholine) to reform cardiolipin.

## Reactions
1. Hydrogen Ion + Glycerone phosphate + NADPH => NADP + Glycerol 3-phosphate
2. (2E)-Hexadecenoyl-CoA + Glycerol 3-phosphate => Coenzyme A + 1-palmitoylglycerol 3-phosphate; enzyme: Glycerol-3-phosphate O-acyltransferase (GPT2, SCT1)
3. Palmityl-CoA + 1-palmitoylglycerol 3-phosphate => Coenzyme A + PA(14:0/14:1(9Z)); enzyme: oleoyl-CoA: lysophosphatidate acyltransferase (LOA1, ALE1, TGL4, SLC1, TGL5)
4. Transport: PA(14:0/14:1(9Z)) [Mitochondrial Outer Membrane] => PA(14:0/14:1(9Z)) [Inner Membrane]; transporter: Ups1/Mdm35p heterodimer (UPS1, MDM35)
5. Transport: PA(14:0/14:1(9Z)) [Endoplasmic Reticulum] => PA(14:0/14:1(9Z)) [Mitochondrial Outer Membrane]; transporter: ERMES COMPLEX (MMM1, MDM12, MDM10, MDM34)
6. PA(14:0/14:1(9Z)) + Cytidine triphosphate + Hydrogen Ion => CDP-DG(14:0/14:1(9Z)) + Pyrophosphate; enzyme: Phosphatidate cytidylyltransferase (CDS1, TAM41); EC 2.7.7.41
7. CDP-DG(14:0/14:1(9Z)) + Glycerol 3-phosphate => Cytidine monophosphate + PGP(16:0/16:0) + Hydrogen Ion; enzyme: CDP-diacylglycerol--glycerol-3-phosphate 3-phosphatidyltransferase (PGS1); EC 2.7.8.5
8. Water + PGP(16:0/16:0) => PG(16:0/16:0) + Phosphate; enzyme: Phosphatidylglycerophosphatase GEP4, mitochondrial (GEP4); EC 3.1.3.27
9. CDP-DG(18:1(11Z)/26:1(9Z)) + PG(16:0/16:0) => Cytidine monophosphate + Hydrogen Ion + CL(14:0/14:1(9Z)/18:1(11Z)/26:1(9Z)); enzyme: Cardiolipin synthase (CMP-forming) (CRD1); EC 2.7.8.41
10. CL(14:0/14:1(9Z)/18:1(11Z)/26:1(9Z)) => CL(14:0/14:1(9Z)/18:1(11Z)/26:1(9Z)) (the change is not specified)
11. CL(14:0/14:1(9Z)/18:1(11Z)/26:1(9Z)) => 1-MLCL(0:0/16:0/16:0/16:0); enzyme: lipase Cldp1 (CENPK1137D_3078)
12. 1-MLCL(0:0/16:0/16:0/16:0) => 2-MLCL(16:0/16:0/16:0/0:0)
13. 2-MLCL(16:0/16:0/16:0/0:0) => 2-MLCL(16:0/16:0/16:0/0:0) (the change is not specified)
14. 2-MLCL(16:0/16:0/16:0/0:0) => CL(14:0/14:1(9Z)/18:1(11Z)/26:1(9Z)); enzyme: transacylase Taz1p (CENPK1137D_1833)

## Proteins
Glycerol-3-phosphate O-acyltransferase 2 (GPT2, P36148); Glycerol-3-phosphate O-acyltransferase 1 (SCT1, P32784); acyl-CoA:lyso-phospholipid acyltransferase (ALE1, Q08548); Probable 1-acyl-sn-glycerol-3-phosphate acyltransferase (SLC1, P33333); Lipase 4 (TGL4, P36165); Lysophosphatidic acid:oleoyl-CoA acyltransferase 1 (LOA1, Q06508); Lipase 5 (TGL5, Q12043); CDP-diacylglycerol--glycerol-3-phosphate 3-phosphatidyltransferase (PGS1, P25578); Phosphatidate cytidylyltransferase, mitochondrial (TAM41, P53230); Phosphatidylglycerophosphatase GEP4, mitochondrial (GEP4, P38812); Protein UPS1, mitochondrial (UPS1, Q05776); Mitochondrial distribution and morphology protein 34 (MDM34, P53083); Phosphatidate cytidylyltransferase (CDS1, P38221); Mitochondrial distribution and morphology protein 35 (MDM35, O60200); Maintenance of mitochondrial morphology protein 1 (MMM1, P41800); Mitochondrial distribution and morphology protein 10 (MDM10, P18409); Mitochondrial distribution and morphology protein 12 (MDM12, Q92328); Cardiolipin synthase (CMP-forming) (CRD1, Q07560); lipase Cldp1 (CENPK1137D_3078, N1P9W4); transacylase Taz1p (CENPK1137D_1833, N1NWI7)

## Metabolites
(2E)-Hexadecenoyl-CoA; 1-MLCL(0:0/16:0/16:0/16:0); 1-palmitoylglycerol 3-phosphate; 2-MLCL(16:0/16:0/16:0/0:0); CDP-DG(14:0/14:1(9Z)); CDP-DG(18:1(11Z)/26:1(9Z)); CL(14:0/14:1(9Z)/18:1(11Z)/26:1(9Z)); Coenzyme A; Cytidine monophosphate; Cytidine triphosphate; Glycerol 3-phosphate; Glycerone phosphate; Hydrogen Ion; NADP; NADPH; PA(14:0/14:1(9Z)); PG(16:0/16:0); PGP(16:0/16:0); Palmityl-CoA; Phosphate; Pyrophosphate; Water

## References
PMID 8196651, PMID 7961476, PMID 15210723, PMID 7476212, PMID 8789261, PMID 9169874, PMID 11544256, PMID 8196765, PMID 24374639, PMID 7608137, PMID 1332308, PMID 8972579, PMID 8203164